AGORA2 Bacillus cereus VD118: Pyrimidine synthesis
Organism: Bacillus cereus VD118
21 reactions and 21 genes.

1. Carbamoyl-Phosphate Synthase (Glutamine-Hydrolysing), EC 6.3.5.5
   2 ATP + L-glutamine + Water + Bicarbonate => 2 ADP + Carbamoyl phosphate + L-glutamate + 2 proton + hydrogenphosphate  (cytosol)
   Genes: 1053231.3.4233_1.peg or 1053231.3.4234_4.peg

2. aspartate carbamoyltransferase, EC 2.1.3.2
   L-aspartate + Carbamoyl phosphate => N-Carbamoyl-L-aspartate + proton + hydrogenphosphate  (cytosol)
   Genes: 1053231.3.4236_5.peg

3. Dihydroorotase, EC 3.5.2.3
   (S)-dihydroorotate + Water <=> N-Carbamoyl-L-aspartate + proton  (cytosol)
   Genes: 1053231.3.4235_6.peg

4. CTP Synthase (Glutamine), EC 6.3.4.2
   ATP + L-glutamine + Water + UTP => ADP + CTP + L-glutamate + 2 proton + hydrogenphosphate  (cytosol)
   Genes: 1053231.3.5669_19.peg

5. Orotidine-5-phosphate pyrophosphate phosphoribosyltransferase, EC 2.4.2.10
   Orotate + 5-Phospho-alpha-D-ribose 1-diphosphate => Orotidine 5-phosphate + Diphosphate  (cytosol)
   Genes: 1053231.3.4229_13.peg

6. Orotidine-5-Phosphate Decarboxylase, EC 4.1.1.23
   proton + Orotidine 5-phosphate => Carbon dioxide + UMP  (cytosol)
   Genes: 1053231.3.4230_14.peg

7. Uridine Kinase (ATP:Uridine), EC 2.7.1.213, 2.7.1.48
   ATP + Uridine => ADP + proton + UMP  (cytosol)
   Genes: IIQ_RS22950 or (IIQ_RS14995 or WP_002015274.1 or WP_016105300.1 or IIQ_RS15480 or WP_016105211.1)

8. cytidine kinase (dCTP:Cytidine), EC 2.7.1.48
   Cytidine + dCTP => CMP + dCDP + proton  (cytosol)
   Genes: IIQ_RS22950

9. cytidine kinase (dUTP:Cytidine), EC 2.7.1.48
   Cytidine + dUTP => CMP + dUDP + proton  (cytosol)
   Genes: IIQ_RS22950

10. cytidine kinase (dATP:Cytidine), EC 2.7.1.48
   Cytidine + dATP => CMP + dADP + proton  (cytosol)
   Genes: IIQ_RS22950

11. cytidine kinase (dGTP:Cytidine), EC 2.7.1.48
   Cytidine + dGTP => CMP + dGDP + proton  (cytosol)
   Genes: IIQ_RS22950

12. cytidine kinase (dTTP:Cytidine), EC 2.7.1.48
   Cytidine + dTTP => CMP + dTDP + proton  (cytosol)
   Genes: IIQ_RS22950

13. uridine kinase (GTP:Uridine), EC 2.7.1.48
   GTP + Uridine => GDP + proton + UMP  (cytosol)
   Genes: IIQ_RS22950 or (IIQ_RS14995 or WP_002015274.1 or WP_016105300.1 or IIQ_RS15480 or WP_016105211.1)

14. uridine kinase (ITP:Uridine), EC 2.7.1.48
   ITP(3-) + Uridine => proton + IDP(3-) + UMP  (cytosol)
   Genes: IIQ_RS22950 or (WP_016105300.1 or IIQ_RS15480 or IIQ_RS14995 or WP_002015274.1 or WP_016105211.1)

15. uridine kinase (UTP:Uridine), EC 2.7.1.48
   Uridine + UTP => proton + UDP + UMP  (cytosol)
   Genes: IIQ_RS22950

16. uridine kinase (dCTP:Uridine), EC 2.7.1.48
   dCTP + Uridine => dCDP + proton + UMP  (cytosol)
   Genes: IIQ_RS22950

17. uridine kinase (dUTP:Uridine), EC 2.7.1.48
   dUTP + Uridine => dUDP + proton + UMP  (cytosol)
   Genes: IIQ_RS22950

18. uridine kinase (dATP:Uridine), EC 2.7.1.48
   dATP + Uridine => dADP + proton + UMP  (cytosol)
   Genes: IIQ_RS22950

19. uridine kinase (dGTP:Uridine), EC 2.7.1.48
   dGTP + Uridine => dGDP + proton + UMP  (cytosol)
   Genes: IIQ_RS22950

20. uridine kinase (dTTP:Uridine), EC 2.7.1.48
   dTTP + Uridine => dTDP + proton + UMP  (cytosol)
   Genes: IIQ_RS22950

21. yUMP synthetase, EC 4.2.1.70
   alpha-D-Ribose 5-phosphate + uracil <=> Water + Pseudouridine 5-phosphate  (cytosol)
   Genes: ((IIQ_RS00335 or IIQ_RS01795 or IIQ_RS23780) and IIQ_RS20125) or ((IIQ_RS08335 or WP_002064494.1) and unknown genes and IIQ_RS24555 and IIQ_RS20535 and unknown gene)